# Oxidative phosphorylation - Luteolibacter sp. Populi
KEGG pathway lup00190
Organism: Luteolibacter sp. Populi (Prokaryotes > Bacteria > Verrucomicrobiota > Luteolibacter)
Genes are placed on KEGG's reference pathway by orthology. The organism may not use every step.
Only part of this genome's gene assignments is listed here.
Class: Metabolism > Energy metabolism

## Reactions
  Succinate + Quinone => Fumarate + Hydroquinone. Quinone + Succinate <=> Hydroquinone + Fumarate (R02164, EC 1.3.5.1). Catalysed by succinate dehydrogenase iron-sulfur subunit: ABWK72_26125.
  Ubiquinone + NADH + H+ => Ubiquinol + NAD+. Ubiquinone + NADH + H+ + 4 H+ <=> Ubiquinol + NAD+ + 4 H+ (R11945, EC 7.1.1.2). Catalysed by NADH-quinone oxidoreductase subunit B: nuoB (ABWK72_25320); NADH-quinone oxidoreductase subunit D: nuoD (ABWK72_26905); NADH-quinone oxidoreductase subunit F: nuoF (ABWK72_26890); NADH-quinone oxidoreductase subunit H: ABWK72_02120; NADH-quinone oxidoreductase subunit K: nuoK (ABWK72_02105); NADH-quinone oxidoreductase subunit L: nuoL (ABWK72_02100).

## Other genes on the map
  ABWK72_21185: cbb3-type cytochrome c oxidase subunit I [K00404; EC 7.1.1.9]
  ppk1 (ABWK72_10565): polyphosphate kinase [K00937; EC 2.7.4.1]
  atpB (ABWK72_16040): F-type H+-transporting ATPase subunit a [K02108]
  atpA (ABWK72_16060): F-type H+/Na+-transporting ATPase subunit alpha [K02111; EC 7.1.2.2, 7.2.2.1]
  atpD (ABWK72_16080): F-type H+/Na+-transporting ATPase subunit beta [K02112; EC 7.1.2.2, 7.2.2.1]
  atpC (ABWK72_16085): F-type H+-transporting ATPase subunit epsilon [K02114]
  atpG (ABWK72_16065): F-type H+-transporting ATPase subunit gamma [K02115]
  cyoE (ABWK72_00930): heme o synthase [K02257; EC 2.5.1.141]
  ABWK72_21225: cytochrome c oxidase subunit II [K02275; EC 7.1.1.9]
  ABWK72_21210: cytochrome C oxidase subunit IV family protein [K02277; EC 7.1.1.9]

## Modules complete in this genome
  NADH:quinone oxidoreductase, prokaryotes (M00144)
  F-type ATPase, prokaryotes and chloroplasts (M00157)
